Organism: Mus musculus
Category: Metabolic

Description:
A triglyceride (TG, triacylglycerol, TAG, or triacylglyceride) is an ester derived from glycerol and three fatty acids. Triglycerides are the main constituents of body fat in humans and other animals, as well as vegetable fat. They are also present in the blood to enable the bidirectional transference of adipose fat and blood glucose from the liver, and are a major component of human skin oils (Wikipedia). De novo biosynthesis of triglycerides is also known as the phosphatidic acid pathway, and it is mainly associated with the liver and adipose tissue. All membrane-localized enzymes are coloured dark green in the image. First, dihydroxyacetone phosphate (or glycerone phosphate) from glycolysis is used by the cytosolic enzyme glycerol-3-phosphate dehydrogenase [NAD(+)] to synthesize sn-glycerol 3-phosphate. Second, the mitochondrial outer membrane enzyme glycerol-3-phosphate acyltransferase esterifies an acyl-group to the sn-1 position of sn-glycerol 3-phosphate to form 1-acyl-sn-glycerol 3-phosphate (lysophosphatidic acid or LPA). The next three steps are localized to the endoplasmic reticulum membrane. The enzyme 1-acyl-sn-glycerol-3-phosphate acyltransferase converts LPA into phosphatidic acid (1,2-diacyl-sn-glycerol 3-phosphate) by esterifying an acyl-group to the sn-2 position of the glycerol backbone. Next, magnesium-dependent phosphatidate phosphatase catalyzes the conversion of phosphatidic acid into diacylglycerol. Last, the enzyme diacylglycerol O-acyltransferase synthesizes triacylglycerol from diacylglycerol and a fatty acyl-CoA.

Proteins:
Diacylglycerol O-acyltransferase 1 (Dgat1, Q9Z2A7); Glycerol-3-phosphate acyltransferase 1, mitochondrial (Gpam, Q61586); Phosphatidate phosphatase LPIN1 (Lpin1, Q91ZP3); 1-acyl-sn-glycerol-3-phosphate acyltransferase beta (Agpat2, Q8K3K7); Glycerol-3-phosphate dehydrogenase [NAD(+)], cytoplasmic (Gpd1, P13707)

Metabolites:
Coenzyme A; DG(16:0/18:3(6Z,9Z,12Z)/0:0); Dihydroxyacetone phosphate; Eicosapentaenoyl-CoA; Glycerol 3-phosphate; Hydrogen Ion; LPA(16:0/0:0); NAD; NADH; PA(16:0/18:3(6Z,9Z,12Z)); Palmityl-CoA; Phosphate; TG(16:0/18:3(6Z,9Z,12Z)/20:5(5Z,8Z,11Z,14Z,17Z)); Water; gamma-Linolenoyl-CoA

Reactions:
1. NADH + Dihydroxyacetone phosphate + Hydrogen Ion => NAD + Glycerol 3-phosphate; catalysed by Glycerol-3-phosphate dehydrogenase [NAD(+)], cytoplasmic (Gpd1)
2. Palmityl-CoA + Glycerol 3-phosphate => Coenzyme A + LPA(16:0/0:0); catalysed by Glycerol-3-phosphate acyltransferase 1, mitochondrial (Gpam)
3. Transport: LPA(16:0/0:0) [Mitochondrial Outer Membrane] => LPA(16:0/0:0) [Endoplasmic Reticulum Membrane]
4. LPA(16:0/0:0) + gamma-Linolenoyl-CoA => Coenzyme A + PA(16:0/18:3(6Z,9Z,12Z)); catalysed by 1-acyl-sn-glycerol-3-phosphate acyltransferase beta (Agpat2)
5. PA(16:0/18:3(6Z,9Z,12Z)) + Water => DG(16:0/18:3(6Z,9Z,12Z)/0:0) + Phosphate; catalysed by Phosphatidate phosphatase LPIN1 (Lpin1)
6. Eicosapentaenoyl-CoA + DG(16:0/18:3(6Z,9Z,12Z)/0:0) => Coenzyme A + TG(16:0/18:3(6Z,9Z,12Z)/20:5(5Z,8Z,11Z,14Z,17Z)); catalysed by Diacylglycerol O-acyltransferase 1 (Dgat1)

Linked pathways:
Glycolysis via Dihydroxyacetone phosphate

Pathway: De Novo Triacylglycerol Biosynthesis TG(16:0/18:3(6Z,9Z,12Z)/20:5(5Z,8Z,11Z,14Z,17Z)) (SMP0065272, PW066282)